glucosylglycerol biosynthesis in an organism or community that the file does not name
Subsystem of metaCycRxns (SysBioChalmers/RAVEN), a genome-scale metabolic model of an organism or community that the file does not name. It holds 5 reactions.

reaction | equation | compartment | EC | gene rule | PMID
PHOSPHOGLUCMUT-RXN: alpha-D-Glucose 1-phosphate 1,6-phosphomutase | Glucose-1-phosphate <=> D-glucose-6-phosphate | several | 5.4.2.2 | - | -
GLYC3PDEHYDROGBIOSYN-RXN: sn-Glycerol-3-phosphate:NAD+ 2-oxidoreductase | Glycerone-phosphate + NADH-P-OR-NOP + H+ => Glycerol-3-phosphate + NAD(P)+ | several | 1.1.1.94 | - | -
2.4.1.213-RXN: ADP-glucose:sn-glycerol-3-phosphate 2-b-D-glucosyltransferase | ADPglucose + Glycerol-3-phosphate => ADP + (2R)-2-(alpha-D-glucopyranosyloxy)-3-hydroxypropyl phosphate + H+ | several | 2.4.1.213 | - | -
3.1.3.69-RXN: 2-(beta-D-glucosyl)-sn-glycerol-3-phosphate phosphohydrolase | (2R)-2-(alpha-D-glucopyranosyloxy)-3-hydroxypropyl phosphate + H2O => (2S,3R,4S,5S,6R)-2-(1,3-dihydroxypropan-2-yloxy)-6-(hydroxymethyl)oxane-3,4,5-triol + Phosphate | several | 3.1.3.69 | - | -
GLUC1PADENYLTRANS-RXN: ATP:alpha-D-glucose-1-phosphate adenyltransferase | ATP + Glucose-1-phosphate + H+ => ADPglucose + PPi | several | 2.7.7.27 | - | -